Naphthalene degradation in Acinetobacter calcoaceticus ANC 3680
Subsystem of AGORA2 Acinetobacter calcoaceticus ANC 3680, a genome-scale metabolic model of Acinetobacter calcoaceticus ANC 3680, version 2.01. It holds 5 reactions and 5 genes.

1. salicylate,NADH:oxygen oxidoreductase (HSNOOX), EC 1.14.13.1
   4-Hydroxymethylsalicylate + 2 proton + Nicotinamide adenine dinucleotide - reduced + O2 → 4-Hydroxymethylcatechol + Carbon dioxide + Water + Nicotinamide adenine dinucleotide  (cytosol)
   Genes: F937_RS09665 or F937_RS05205
   MetaNetX MNXR74932

2. salicylate,NADH:oxygen oxidoreductase (MCREAOOX), EC 1.14.13.1
   2 proton + m-Cresotic acid + Nicotinamide adenine dinucleotide - reduced + O2 → 4-Methylcatechol + Carbon dioxide + Water + Nicotinamide adenine dinucleotide  (cytosol)
   Genes: F937_RS09665 or F937_RS05205
   MetaNetX MNXR60327

3. Spore photoproduct lyase (EC 4.1.99.-) (NP2MSUCCS)
   2-Methylnaphthalene + Fumarate → Naphthyl-2-methyl-succinic acid  (cytosol)
   Genes: WP_005042709.1 or ribBA
   MetaNetX MNXR74911

4. Acetyl-CoA:acetoacetyl-CoA transferase, alpha subunit (EC 2.8.3.8) (SNCOAT), EC 2.8.3.-
   Naphthyl-2-methyl-succinic acid + Succinyl-CoA ⇌ Naphthyl-2-methyl-succinyl-CoA + Succinate  (cytosol)
   Genes: F937_RS13075 and unknown gene
   MetaNetX MNXR74912

5. salicylate,NADH:oxygen oxidoreductase (SNOOX), EC 1.14.13.1
   3-Methylsalicylate + 2 proton + Nicotinamide adenine dinucleotide - reduced + O2 → 3-Methylcatechol + Carbon dioxide + Water + Nicotinamide adenine dinucleotide  (cytosol)
   Genes: F937_RS09665 or F937_RS05205
   MetaNetX MNXR60320